1262961.0 (lanl/friendlyNets): Phenylalanine, tyrosine and tryptophan biosynthesis
Organism: Ruminococcus sp. CAG:563
11 reactions and 8 genes.
The model file names no subsystems; reactions are grouped by the subsystem or pathway that their identifiers have in BiGG, VMH, KEGG or MetaCyc, so a group may be only a fragment of its pathway.

1. Shikimate:NADP+ 3-oxidoreductase, EC 1.1.1.25, 1.1.1.282
   Shikimate + NADP <-> 3-Dehydroshikimate + NADPH + H+  (cytosol)
   Genes: CDA89048.1

2. Phosphoenolpyruvate:D-erythrose-4-phosphate C-(1-carboxyvinyl)transferase (phosphate hydrolysing, 2-carboxy-2-oxoethyl-forming), EC 2.5.1.54, 4.1.2.15
   H2O + Phosphoenolpyruvate + D-Erythrose4-phosphate -> Phosphate + DAHP  (cytosol)
   Genes: CDA89044.1

3. 2-Dehydro-3-deoxy-D-arabino-heptonate 7-phosphate phosphate-lyase (cyclyzing), EC 4.2.3.4
   DAHP -> 5-Dehydroquinate + Phosphate  (cytosol)
   Genes: CDA89050.1

4. 3-Dehydroquinate hydro-lyase, EC 4.2.1.10
   5-Dehydroquinate -> H2O + 3-Dehydroshikimate  (cytosol)
   Genes: CDA89047.1

5. ATP:shikimate 3-phosphotransferase, EC 2.7.1.71
   ATP + Shikimate -> ADP + H+ + 3-phosphoshikimate  (cytosol)

6. Phosphoenolpyruvate:3-phosphoshikimate 5-O-(1-carboxyvinyl)-transferase, EC 2.5.1.19
   3-phosphoshikimate + Phosphoenolpyruvate <-> Phosphate + 5-O--1-Carboxyvinyl-3-phosphoshikimate  (cytosol)
   Genes: CDA89046.1

7. 5-O-(1-Carboxyvinyl)-3-phosphoshikimate phosphate-lyase (chorismate-forming), EC 4.2.3.5
   5-O--1-Carboxyvinyl-3-phosphoshikimate -> Phosphate + Chorismate  (cytosol)
   Genes: CDA89049.1

8. Chorismate pyruvatemutase, EC 5.4.99.5
   Chorismate -> Prephenate  (cytosol)
   Genes: CDA89051.1

9. Prephenate:NAD+ oxidoreductase(decarboxylating), EC 1.3.1.12
   NAD + Prephenate -> NADH + p-hydroxyphenylpyruvate + CO2  (cytosol)
   Genes: CDA89045.1 or CDA89046.1

10. Prephenate:NADP+ oxidoreductase(decarboxylating), EC 1.3.1.13
   NADP + Prephenate -> NADPH + CO2 + p-hydroxyphenylpyruvate  (cytosol)
   Genes: CDA89045.1

11. prephenate hydro-lyase (decarboxylating; phenylpyruvate-forming), EC 4.2.1.51, 4.2.1.91
   H+ + Prephenate -> Phenylpyruvate + H2O + CO2  (cytosol)
   Genes: CDA89051.1